Murein Biosynthesis in an organism or community that the file does not name
Subsystem of E3R18 (sirno/niche_expansion_data), a genome-scale metabolic model of an organism or community that the file does not name. It holds 12 reactions and 5 genes.
The model file names no subsystems; reactions are grouped by the subsystem or pathway that their identifiers have in BiGG, VMH, KEGG or MetaCyc, so a group may be only a fragment of its pathway.

1. Murein D,D-carboxypeptidase (murein5p3p) (periplasm) (MDDCP5pp), EC 3.4.16.4
   H2O + Two linked disacharide pentapeptide and tripeptide murein units (uncrosslinked, middle of chain) -> D-Alanine + Two linked disacharide tetrapeptide and tripeptide murein units (uncrosslinked, middle of chain)  (periplasm)
   Genes: SEED_fig_6666666_289138_peg_1212

2. Murein L,D-carboxypeptidase (murein4p3p) (periplasm) (MLDCP2Bpp), EC 3.4.17.13
   H2O + Two linked disacharide tetrapeptide and tripeptide murein units (uncrosslinked, middle of chain) -> D-Alanine + Two linked disacharide tripeptide murein units (uncrosslinked, middle of chain)  (periplasm)

3. Murein polymerizing transglycosylase (MPTG)
   2 Undecaprenyl-diphospho-N-acetylmuramoyl-(N-acetylglucosamine)-L-ala-D-glu-meso-2,6-diaminopimeloyl-D-ala-D-ala [cytosol] -> 2 H+ [cytosol] + 2 Undecaprenyl diphosphate [cytosol] + Two linked disacharide pentapeptide murein units (uncrosslinked, middle of chain) [periplasm]
   Genes: SEED_fig_6666666_289138_peg_1849 or SEED_fig_6666666_289138_peg_270 or SEED_fig_6666666_289138_peg_3072

4. Murein crosslinking transpeptidase 1A:(A2pm->D-ala) (periplasm) (MCTP1App)
   Two linked disacharide pentapeptide murein units (uncrosslinked, middle of chain) -> D-Alanine + Two disacharide linked murein units, pentapeptide crosslinked tetrapeptide (A2pm->D-ala) (middle of chain)  (periplasm)
   Genes: SEED_fig_6666666_289138_peg_2956

5. Murein D,D-carboxypeptidase (murein5px4p) (periplasm) (MDDCP1pp), EC 3.4.16.4
   H2O + Two disacharide linked murein units, pentapeptide crosslinked tetrapeptide (A2pm->D-ala) (middle of chain) -> D-Alanine + Two disacharide linked murein units, tetrapeptide corsslinked tetrapeptide (A2pm->D-ala) (middle of chain)  (periplasm)
   Genes: SEED_fig_6666666_289138_peg_1212

6. Murein crosslinking transpeptidase 1B:(A2pm->A2pm) (periplasm) (MCTP1Bpp)
   Two linked disacharide pentapeptide murein units (uncrosslinked, middle of chain) -> D-Alanyl-D-alanine + Two disacharide linked murein units, pentapeptide corsslinked tripeptide (A2pm->A2pm) (middle of chain)  (periplasm)
   Genes: SEED_fig_6666666_289138_peg_2956

7. Murein D,D-carboxypeptidase (murein5p5p) (periplasm) (MDDCP3pp), EC 3.4.16.4
   H2O + Two linked disacharide pentapeptide murein units (uncrosslinked, middle of chain) -> D-Alanine + Two linked disacharide pentapeptide and tetrapeptide murein units (uncrosslinked, middle of chain)  (periplasm)
   Genes: SEED_fig_6666666_289138_peg_1212

8. Murein D,D-carboxypeptidase (murein5p4p) (periplasm) (MDDCP4pp), EC 3.4.16.4
   H2O + Two linked disacharide pentapeptide and tetrapeptide murein units (uncrosslinked, middle of chain) -> D-Alanine + Two linked disacharide tetrapeptide murein units (uncrosslinked, middle of chain)  (periplasm)
   Genes: SEED_fig_6666666_289138_peg_1212

9. Murein L,D-carboxypeptidase (murein4p4p) (periplasm) (MLDCP1Bpp), EC 3.4.17.13
   H2O + Two linked disacharide tetrapeptide murein units (uncrosslinked, middle of chain) -> D-Alanine + Two linked disacharide tetrapeptide and tripeptide murein units (uncrosslinked, middle of chain)  (periplasm)

10. Murein polymerizing transglycosylase 2 (three linked units) (MPTG2)
   Undecaprenyl-diphospho-N-acetylmuramoyl-(N-acetylglucosamine)-L-ala-D-glu-meso-2,6-diaminopimeloyl-D-ala-D-ala [cytosol] + Two linked disacharide pentapeptide murein units (uncrosslinked, middle of chain) [periplasm] -> H+ [cytosol] + Undecaprenyl diphosphate [cytosol] + Three linked disacharide pentapeptide murein units (uncrosslinked, middle of chain) [periplasm]
   Genes: SEED_fig_6666666_289138_peg_1849

11. Murein crosslinking transpeptidase 1A:(A2pm->D-ala) (periplasm) (MCTP2App)
   Three linked disacharide pentapeptide murein units (uncrosslinked, middle of chain) -> 2 D-Alanine + Three disacharide linked murein units (pentapeptide crosslinked tetrapeptide (A2pm->D-ala) tetrapeptide corsslinked tetrapeptide (A2pm->D-ala)) (middle of chain)  (periplasm)
   Genes: SEED_fig_6666666_289138_peg_2956

12. Murein D,D-carboxypeptidase (murein5px4px4p) (periplasm) (MDDCP2pp), EC 3.4.16.4
   H2O + Three disacharide linked murein units (pentapeptide crosslinked tetrapeptide (A2pm->D-ala) tetrapeptide corsslinked tetrapeptide (A2pm->D-ala)) (middle of chain) -> D-Alanine + Three disacharide linked murein units (tetrapeptide crosslinked tetrapeptide (A2pm->D-ala) & tetrapeptide corsslinked tetrapeptide (A2pm->D-ala)) (middle of chain)  (periplasm)
   Genes: SEED_fig_6666666_289138_peg_1212